Reactions with no subsystem in Parabacteroides distasonis (part 2 of 2)
Subsystem of 823.0 (lanl/friendlyNets), a genome-scale metabolic model of Parabacteroides distasonis. It holds 281 reactions and 215 genes.

142. UDP-N-acetyl-D-mannosaminuronic acid transferase
   Undecaprenyl diphospho N-acetyl-glucosamine + UDP-N-acetyl-D-mannosaminouronate ⇌ Undecaprenyl-diphospho-N-acetylglucosamine-N-acetylmannosaminuronate + UDP  (cytosol)
   Genes: QIX65917.1

143. isopentadecanoyl-Diacylglycerol kinase, EC 2.7.1.107
   1,2-Diisopentadecanoyl-sn-glycerol + ATP ⇌ 1,2-diisopentadecanoyl-sn-glycerol 3-phosphate + ADP  (cytosol)
   Genes: QIX63875.1

144. isopentadecanoyl-phosphatidate cytidylyltransferase, EC 2.7.7.41
   CTP + 1,2-diisopentadecanoyl-sn-glycerol 3-phosphate → PPi + H+ + CDP-1,2-diisopentadecanoylglycerol  (cytosol)
   Genes: QIX63781.1

145. anteisopentadecanoyl-lipoteichoic acid synthesis (n=24), linked, N-acetylglucosamine substituted, EC 2.7.8.-
   Anteisopentadecanoyllipoteichoic acid (n=24), linked, unsubstituted + 24 UDP-N-acetylglucosamine ⇌ Anteisopentadecanoyllipoteichoic acid (n=24), linked, N-acetyl-D-glucosamine + 24 UDP  (cytosol)
   Genes: QIX65909.1 or QIX66184.1 or QIX66452.1

146. 8-methyl-trans-dec-2-enoyl-ACP:NAD+ oxidoreductase (A-specific), EC 1.3.1.0
   8-methyl-trans-dec-2-enoyl-ACP + NADH + H+ → 8-methyl-decanoyl-ACP + NAD  (cytosol)
   Genes: QIX65341.1

147. diacylglycerol kinase (n-C18:1), EC 2.7.1.107
   1,2-Diacyl-sn-glycerol dioctadec-11-enoyl + ATP ⇌ 1,2-dioctadec-11-enoyl-sn-glycerol 3-phosphate + ADP  (cytosol)
   Genes: QIX63875.1

148. CDP-diacylglycerol synthetase (n-C18:1), EC 2.7.7.41
   CTP + 1,2-dioctadec-11-enoyl-sn-glycerol 3-phosphate → CDP-1,2-dioctadec-11-enoylglycerol + PPi + H+  (cytosol)
   Genes: QIX63781.1

149. diacylglycerol kinase (n-C16:0), EC 2.7.1.107
   1,2-Diacyl-sn-glycerol dihexadecanoyl + ATP → 1,2-dihexadecanoyl-sn-glycerol 3-phosphate + ADP  (cytosol)
   Genes: QIX63875.1

150. CDP-diacylglycerol synthetase (n-C16:0), EC 2.7.7.41
   CTP + 1,2-dihexadecanoyl-sn-glycerol 3-phosphate → CDP-1,2-dihexadecanoylglycerol + PPi + H+  (cytosol)
   Genes: QIX63781.1

151. 14-methyl-trans-pentadec-2-enoyl-ACP:NAD+ oxidoreductase (A-specific), EC 1.3.1.0
   14-methyl-trans-pentadec-2-enoyl-ACP + NADH + H+ → 14-methyl-pentadecanoyl-ACP + NAD  (cytosol)
   Genes: QIX65341.1

152. 13-methyl-trans-tetra-dec-2-enoyl-ACP:NAD+ oxidoreductase (A-specific), EC 1.3.1.0
   13-methyl-trans-tetra-dec-2-enoyl-ACP + NADH + H+ → 13-methyl-tetra-decanoyl-ACP + NAD  (cytosol)
   Genes: QIX65341.1

153. Undecaprenyl-diphospho-N-acetylmuramoyl-(N-acetylglucosamine)-, EC 6.3.1.2
   Undecaprenyl-diphospho-N-acetylmuramoyl-(N-acetylglucosamine)-L-alanyl-D-glutamyl-L-lysyl-D-alanyl-D-alanine + ATP + NH3 → Undecaprenyl-diphospho-N-acetylmuramoyl-(N-acetylglucosamine)-L-alanyl-D-glutaminyl-L-lysyl-D-alanyl-D-alanine + ADP + Phosphate + H+  (cytosol)
   Genes: QIX65788.1

154. 10-methyl-trans-undec-2-enoyl-ACP:NAD+ oxidoreductase (A-specific), EC 1.3.1.0
   10-methyl-trans-undec-2-enoyl-ACP + NADH + H+ → 10-methyl-undecanoyl-ACP + NAD  (cytosol)
   Genes: QIX65341.1

155. 6-methyl-trans-hept-2-enoyl-ACP:NAD+ oxidoreductase (A-specific), EC 1.3.1.0
   6-methyl-trans-hept-2-enoyl-ACP + NADH + H+ → 6-methyl-heptanoyl-ACP + NAD  (cytosol)
   Genes: QIX65341.1

156. 11-methyl-3-hydroxy-dodecanoyl-ACP hydro-lyase, EC 4.2.1.0
   11-methyl-3-hydroxy-dodecanoyl-ACP ⇌ 11-methyl-trans-dodec-2-enoyl-ACP + H2O  (cytosol)
   Genes: QIX64046.1

157. 11-methyl-trans-dodec-2-enoyl-ACP:NAD+ oxidoreductase (A-specific), EC 1.3.1.0
   NADH + H+ + 11-methyl-trans-dodec-2-enoyl-ACP → 11-methyl-dodecanoyl-ACP + NAD  (cytosol)
   Genes: QIX65341.1

158. guanylate kinase (GMP:dATP)
   H+ + dATP + GMP ⇌ GDP + dADP  (cytosol)
   Genes: QIX66049.1

159. Isomaltose 6-alpha-D-glucanohydrolase, EC 3.2.1.10
   Brachiose + H2O → 2 D-Glucose  (cytosol)
   Genes: QIX66723.1

160. RNA transcription
   → RNA transcription  (cytosol)
   Genes: (QIX64274.1 or QIX64275.1) and QIX65023.1 and QIX64819.1 and QIX66251.1 and QIX64355.1 and (QIX64274.1 or QIX64275.1) and QIX65505.1 and QIX65447.1

161. 3-hydroxyacyl-[acyl-carrier-protein] dehydratase (n-C12:1), EC 4.2.1.61
   (R)-3-hydroxy-cis-dodec-5-enoyl-[acyl-carrier protein] ⇌ trans-3-cis-5-dodecenoyl-[acyl-carrier protein] + H2O  (cytosol)
   Genes: QIX64046.1

162. murein D,D-carboxypeptidase (murein5p4p) (periplasm), EC 3.4.16.4
   two linked disacharide pentapeptide and tetrapeptide murein units (uncrosslinked, middle of chain) + H2O ⇌ D-Alanine + two linked disacharide tetrapeptide murein units (uncrosslinked, middle of chain)  (cytosol)
   Genes: QIX65298.1

163. murein D,D-carboxypeptidase (murein5px4p) (periplasm), EC 3.4.16.4
   two disacharide linked murein units, pentapeptide crosslinked tetrapeptide (A2pm->D-ala) (middle of chain) + H2O ⇌ D-Alanine + two disacharide linked murein units, tetrapeptide corsslinked tetrapeptide (A2pm->D-ala) (middle of chain)  (cytosol)
   Genes: QIX65298.1

164. murein D,D-endopeptidase (murein4px4p) (periplasm)
   two disacharide linked murein units, tetrapeptide corsslinked tetrapeptide (A2pm->D-ala) (middle of chain) + H2O ⇌ two linked disacharide tetrapeptide murein units (uncrosslinked, middle of chain)  (cytosol)
   Genes: QIX65298.1

165. 14-methyl-3-hydroxy-hexa-decanoyl-ACP hydro-lyase, EC 4.2.1.0
   14-methyl-3-hydroxy-hexa-decanoyl-ACP ⇌ 14-methyl-trans-hexa-dec-2-enoyl-ACP + H2O  (cytosol)
   Genes: QIX64046.1

166. 14-methyl-trans-hexa-dec-2-enoyl-ACP:NAD+ oxidoreductase (A-specific), EC 1.3.1.0
   NADH + H+ + 14-methyl-trans-hexa-dec-2-enoyl-ACP → 14-methyl-hexa-decanoyl-ACP + NAD  (cytosol)
   Genes: QIX65341.1

167. Acetyl-CoA:maltose O-acetyltransferase, EC 2.3.1.79
   Acetyl-CoA + Maltose → Acetyl-maltose + CoA  (cytosol)
   Genes: QIX67214.1 or QIX64232.1

168. aminopeptidase, EC 3.4.13.18
   Ala-Leu + H2O → L-Leucine + L-Alanine  (cytosol)
   Genes: QIX66290.1 or QIX66290.1 or QIX66760.1 or QIX64361.1

169. 15-methyl-3-hydroxy-hexa-decanoyl-ACP hydro-lyase, EC 4.2.1.0
   15-methyl-3-hydroxy-hexa-decanoyl-ACP ⇌ H2O + 15-methyl-trans-hexa-dec-2-enoyl-ACP  (cytosol)
   Genes: QIX64046.1

170. 15-methyl-trans-hexa-dec-2-enoyl-ACP:NAD+ oxidoreductase (A-specific), EC 1.3.1.0
   15-methyl-trans-hexa-dec-2-enoyl-ACP + NADH + H+ → 15-methyl-hexa-decanoyl-ACP + NAD  (cytosol)
   Genes: QIX65341.1

171. myristoyl-lipoteichoic acid synthesis (n=24), linked, glucose substituted, EC 2.4.1.52
   Myristoyllipoteichoic acid (n=24), linked, unsubstituted + 24 UDP-glucose ⇌ Myristoyllipoteichoic acid (n=24), linked, glucose substituted + 24 UDP  (cytosol)
   Genes: QIX64803.1 or QIX65926.1

172. FACOAL170(anteiso), EC 6.2.1.3
   fa12 + ATP + CoA → fa12coa + PPi + AMP  (cytosol)
   Genes: QIX64759.1 or QIX67472.1 or QIX64741.1 or QIX65937.1 or QIX65596.1 or QIX66508.1

173. Protein biosynthesis
   → Protein biosynthesis  (cytosol)
   Genes: QIX64279.1 or QIX64276.1 or (QIX65715.1 and QIX66042.1 and QIX64783.1 and QIX65894.1 and QIX64829.1 and QIX64277.1 and QIX64379.1 and QIX66202.1 and QIX64364.1 and QIX64366.1 and QIX65454.1 and QIX64285.1 and QIX64369.1 and QIX66552.1 and QIX66549.1 and QIX64358.1 and QIX65453.1 and QIX67188.1 and QIX64375.1 and QIX64441.1 and QIX66551.1 and QIX64378.1 and QIX64383.1 and QIX65452.1 and QIX64382.1 and QIX65725.1 and QIX65025.1 and QIX65564.1 and QIX64372.1 and QIX64672.1 and QIX65895.1 and QIX65418.1 and QIX64380.1 and QIX64370.1 and QIX63649.1 and QIX64363.1 and QIX64338.1 and QIX64381.1 and QIX64970.1 and QIX66577.1 and QIX64537.1 and QIX64376.1 and QIX66303.1 and QIX65523.1 and QIX64373.1 and QIX66338.1 and QIX64278.1 and QIX64367.1 and QIX65663.1 and QIX64368.1 and QIX65893.1 and QIX64359.1 and QIX64385.1 and QIX67005.1 and QIX64757.1 and QIX64365.1 and QIX64354.1 and QIX64356.1 and QIX64295.1 and QIX63867.1 and QIX66576.1 and QIX64386.1 and QIX66696.1 and QIX64357.1 and QIX64377.1 and QIX67460.1 and QIX64374.1 and QIX66201.1 and QIX64371.1) or QIX67185.1 or QIX66227.1

174. polyphosphate kinase, EC 2.7.4.1
   ATP + Phosphate ⇌ ADP + PPi  (cytosol)
   Genes: QIX64241.1

175. dTDP-6-deoxy-L-mannose:NADP+ 4-oxidoreductase, EC 1.1.1.133
   GDP-L-rhamnose + NADP ⇌ GDP-4-oxo-L-rhamnose + NADPH + H+  (cytosol)
   Genes: QIX63658.1 or QIX66462.1 or QIX64517.1

176. N-Acetyl-D-glucosamine(anhydrous)N-Acetylmuramyl-tripeptide amidase
   N-Acetyl-D-glucosamine(anhydrous)N-Acetylmuramyl-tripeptide + H2O ⇌ L-alanine-D-glutamate-meso-2,6-diaminoheptanedioate + N-Acetyl-D-glucosamine(anhydrous)N-Acetylmuramic acid  (cytosol)
   Genes: QIX65896.1 or QIX64857.1

177. anhydrous-N-Acetylmuramyl-tripeptide amidase
   1,6-anhydrous-N-Acetylmuramyl-tripeptide + H2O ⇌ 1,6-anhydrous-N-Acetylmuramate + L-alanine-D-glutamate-meso-2,6-diaminoheptanedioate  (cytosol)
   Genes: QIX65896.1 or QIX64857.1

178. anhydrous-N-Acetylmuramyl-tetrapeptide amidase
   1,6-anhydrous-N-Acetylmuramyl-tetrapeptide + H2O ⇌ L-alanine-D-glutamate-meso-2,6-diaminoheptanedioate-D-alanine + 1,6-anhydrous-N-Acetylmuramate  (cytosol)
   Genes: QIX65896.1 or QIX64857.1

179. N-Acetyl-D-glucosamine(anhydrous)N-Acetylmuramyl-tetrapeptide amidase
   N-Acetyl-D-glucosamine(anhydrous)N-Acetylmuramyl-tetrapeptide + H2O ⇌ L-alanine-D-glutamate-meso-2,6-diaminoheptanedioate-D-alanine + N-Acetyl-D-glucosamine(anhydrous)N-Acetylmuramic acid  (cytosol)
   Genes: QIX65896.1 or QIX64857.1

180. isohexadecanoyl-Diacylglycerol kinase, EC 2.7.1.107
   1,2-Diisohexadecanoyl-sn-glycerol + ATP → ADP + 1,2-diisohexadecanoyl-sn-glycerol 3-phosphate  (cytosol)
   Genes: QIX63875.1

181. isohexadecanoyl-phosphatidate cytidylyltransferase, EC 2.7.7.41
   1,2-diisohexadecanoyl-sn-glycerol 3-phosphate + CTP → PPi + H+ + CDP-1,2-diisohexadecanoylglycerol  (cytosol)
   Genes: QIX63781.1

182. Lysophospholipase L2 (2-acylglycerophosphoglycerol, n-C14:1), EC 3.1.1.5
   2-Acyl-sn-glycero-3-phosphoglycerol tetradec-7-enoyl + H2O → H+ + Glycerophosphoglycerol + tetradecenoate  (cytosol)
   Genes: QIX64330.1

183. diacylglycerol kinase (n-C18:0), EC 2.7.1.107
   1,2-Diacyl-sn-glycerol dioctadecanoyl + ATP → ADP + 1,2-dioctadecanoyl-sn-glycerol 3-phosphate  (cytosol)
   Genes: QIX63875.1

184. CDP-diacylglycerol synthetase (n-C18:0), EC 2.7.7.41
   CTP + 1,2-dioctadecanoyl-sn-glycerol 3-phosphate → CDP-1,2-dioctadecanoylglycerol + PPi + H+  (cytosol)
   Genes: QIX63781.1

185. Adenosine 3',5'-bisphosphate 3'-phosphohydrolase, EC 3.1.3.7
   Adenosine 3-5-bisphosphate + H2O → Phosphate + AMP  (cytosol)
   Genes: QIX66634.1

186. Poly(glycerol-phosphate) alpha-glucosyltransferase, EC 2.4.1.52
   Prenol-45n teichoic acid + 45 UDP-glucose ⇌ Prenol-45n teichoic acid-glucose substituted + 45 UDP  (cytosol)
   Genes: QIX64803.1 or QIX65926.1

187. NADH:hydrogen-peroxide oxidoreductase, EC 1.11.1.1
   NADH + H2O2 + H+ → 2 H2O + NAD  (cytosol)
   Genes: QIX65353.1 or QIX65354.1

188. 1-Deoxy-D-xylulose kinase, EC 2.7.1.-
   1-Deoxy-D-xylulose + ATP → ADP + H+ + 1-deoxy-D-xylulose5-phosphate  (cytosol)
   Genes: QIX66622.1

189. Maltodextrin glucosidase (dextrin)
   Dextrin + 5 H2O → 6 D-Glucose  (cytosol)
   Genes: QIX66723.1

190. 3-Phospho-D-glyceroyl phosphate phosphohydrolase, EC 3.6.1.7
   H2O + 1,3-Bisphospho-D-glycerate → Phosphate + H+ + 3-Phosphoglycerate  (cytosol)
   Genes: QIX63732.1

191. 1-octadec-7-enoyl-sn-glycerol 3-phosphate O-acyltransferase (n-C18:1), EC 2.3.1.51
   Octadecenoyl-ACP + H+ + 1-octadec-11-enoyl-sn-glycerol 3-phosphate → ACP + 1,2-dioctadec-11-enoyl-sn-glycerol 3-phosphate  (cytosol)
   Genes: QIX64332.1

192. isoheptadecanoyl-Diacylglycerol kinase, EC 2.7.1.107
   1,2-Diisoheptadecanoyl-sn-glycerol + ATP ⇌ 1,2-diisoheptadecanoyl-sn-glycerol 3-phosphate + ADP  (cytosol)
   Genes: QIX63875.1

193. isoheptadecanoyl-phosphatidate cytidylyltransferase, EC 2.7.7.41
   CTP + 1,2-diisoheptadecanoyl-sn-glycerol 3-phosphate → PPi + H+ + CDP-1,2-diisoheptadecanoylglycerol  (cytosol)
   Genes: QIX63781.1

194. 3-hydroxyacyl-[acyl-carrier-protein] dehydratase (n-C18:0), EC 4.2.1.61
   R-3-Hydroxyoctadecanoyl-acyl-carrierprotein- ⇌ trans-octadec-2-enoyl-[acyl-carrier protein] + H2O  (cytosol)
   Genes: QIX64046.1

195. enoyl-[acyl-carrier-protein] reductase (NADH) (n-C18:0), EC 1.3.1.9
   NADH + H+ + trans-octadec-2-enoyl-[acyl-carrier protein] ⇌ Octadecanoyl-ACP + NAD  (cytosol)
   Genes: QIX65341.1

196. teichuronic acid (n=45), unlinked, GalNAc-GlcA repeated
   45 UDP-N-acetyl-D-galactosamine + 45 UDPglucuronate ⇌ teichuronic acid (GlcA + GalNac, 45 repeating unit) + 45 UDP + 45 UMP  (cytosol)
   Genes: QIX65760.1 and (QIX66694.1 or QIX63664.1 or QIX67127.1) and QIX67065.1

197. 10-methyl-3-hydroxy-dodecanoyl-ACP hydro-lyase, EC 4.2.1.0
   10-methyl-3-hydroxy-dodecanoyl-ACP ⇌ 10-methyl-trans-dodec-2-enoyl-ACP + H2O  (cytosol)
   Genes: QIX64046.1

198. 10-methyl-trans-dodec-2-enoyl-ACP:NAD+ oxidoreductase (A-specific), EC 1.3.1.0
   NADH + H+ + 10-methyl-trans-dodec-2-enoyl-ACP → 10-methyl-dodecanoyl-ACP + NAD  (cytosol)
   Genes: QIX65341.1

199. 3-Oxooctodecanoyl-ACP:malonyl-[acyl-carrier-protein] C-acyltransferase (decarboxylating), EC 2.3.1.0
   hexadecanoyl-acp + Malonyl-acyl-carrierprotein- → CO2 + ACP + 3-Oxooctodecanoyl-ACP  (cytosol)
   Genes: QIX64818.1

200. 3-Hydroxyoctodecanoyl-ACP:NADP+ oxidoreductase, EC 1.1.1.0
   3-Oxooctodecanoyl-ACP + NADPH + H+ ⇌ 3-Hydroxyoctodecanoyl-ACP + NADP  (cytosol)
   Genes: QIX67287.1 or QIX67634.1

201. trans-Octodec-2-enoyl-ACP hydro-lyase, EC 4.2.1.0
   3-Hydroxyoctodecanoyl-ACP ⇌ trans-Octodec-2-enoyl-ACP + H2O  (cytosol)
   Genes: QIX64046.1

202. isopentadecanoyl-lipoteichoic acid synthesis (n=24), linked, N-acetylglucosamine substituted, EC 2.7.8.-
   Isopentadecanoyllipoteichoic acid (n=24), linked, unsubstituted + 24 UDP-N-acetylglucosamine ⇌ Isopentadecanoyllipoteichoic acid (n=24), linked, N-acetyl-D-glucosamine + 24 UDP  (cytosol)
   Genes: QIX65909.1 or QIX66184.1 or QIX66452.1

203. anteisopentadecanoyl-Diacylglycerol kinase, EC 2.7.1.107
   1,2-Dianteisopentadecanoyl-sn-glycerol + ATP ⇌ ADP + 1,2-dianteisopentadecanoyl-sn-glycerol 3-phosphate  (cytosol)
   Genes: QIX63875.1

204. anteisopentadecanoyl-phosphatidate cytidylyltransferase, EC 2.7.7.41
   1,2-dianteisopentadecanoyl-sn-glycerol 3-phosphate + CTP → PPi + H+ + CDP-1,2-dianteisopentadecanoylglycerol  (cytosol)
   Genes: QIX63781.1

205. Lysophospholipase L2 (2-acylglycerophosphoethanolamine, n-C14:1), EC 3.1.1.5
   2-Acyl-sn-glycero-3-phosphoethanolamine tetradec-7-enoyl + H2O → H+ + Glycerophosphoethanolamine + tetradecenoate  (cytosol)
   Genes: QIX64330.1

206. FACOAL140(ISO), EC 6.2.1.3
   fa1 + ATP + CoA → fa1coa + PPi + AMP  (cytosol)
   Genes: QIX64759.1 or QIX67472.1 or QIX64741.1 or QIX65937.1 or QIX65596.1 or QIX66508.1

207. isotetradecanoyl-lipoteichoic acid synthesis (n=24), linked, glucose substituted, EC 2.4.1.52
   Isotetradecanoyllipoteichoic acid (n=24), linked, unsubstituted + 24 UDP-glucose ⇌ Isotetradecanoyllipoteichoic acid (n=24), linked, glucose substituted + 24 UDP  (cytosol)
   Genes: QIX64803.1 or QIX65926.1

208. 9-methyl-trans-dec-2-enoyl-ACP:NAD+ oxidoreductase (A-specific), EC 1.3.1.0
   9-methyl-trans-dec-2-enoyl-ACP + NADH + H+ → 9-methyl-decanoyl-ACP + NAD  (cytosol)
   Genes: QIX65341.1

209. 4-methyl-trans-pent-2-enoyl-ACP:NAD+ oxidoreductase (A-specific), EC 1.3.1.0
   4-methyl-trans-pent-2-enoyl-ACP + NADH + H+ → 4-methyl-pentanoyl-ACP + NAD  (cytosol)
   Genes: QIX65341.1

210. 12-methyl-trans-tridec-2-enoyl-ACP:NAD+ oxidoreductase (A-specific), EC 1.3.1.0
   12-methyl-trans-tridec-2-enoyl-ACP + NADH + H+ → 12-methyl-tridecanoyl-ACP + NAD  (cytosol)
   Genes: QIX65341.1

211. Glycerone phosphate phosphohydrolase (alkaline optimum), EC 3.1.3.1, 3.1.3.2
   H2O + Glycerone-phosphate → Glycerone + Phosphate  (cytosol)
   Genes: QIX65139.1 or QIX66702.1 or QIX63612.1 or QIX65137.1

212. FACOAL170(ISO), EC 6.2.1.3
   fa11 + ATP + CoA → fa11coa + PPi + AMP  (cytosol)
   Genes: QIX64759.1 or QIX67472.1 or QIX64741.1 or QIX65937.1 or QIX65596.1 or QIX66508.1

213. Lysophospholipase L1 (2-acylglycerophosphoethanolamine, n-C18:0) (periplasm), EC 3.1.1.5
   H2O + H+ + L-2-Lysophosphatidylethanolamine → Glycerophosphoethanolamine + ocdca  (cytosol)
   Genes: QIX64330.1

214. 4-methyl-3-hydroxy-hexanoyl-ACP hydro-lyase, EC 4.2.1.0
   4-methyl-3-hydroxy-hexanoyl-ACP ⇌ 4-methyl-trans-hex-2-enoyl-ACP + H2O  (cytosol)
   Genes: QIX64046.1

215. 4-methyl-trans-hex-2-enoyl-ACP:NAD+ oxidoreductase (A-specific), EC 1.3.1.0
   NADH + H+ + 4-methyl-trans-hex-2-enoyl-ACP → 4-methyl-hexanoyl-ACP + NAD  (cytosol)
   Genes: QIX65341.1

216. isohexadecanoyl-lipoteichoic acid synthesis (n=24), linked, glucose substituted, EC 2.4.1.52
   Isohexadecanoyllipoteichoic acid (n=24), linked, unsubstituted + 24 UDP-glucose ⇌ Isohexadecanoyllipoteichoic acid (n=24), linked, glucose substituted + 24 UDP  (cytosol)
   Genes: QIX64803.1 or QIX65926.1

217. stearoyl-lipoteichoic acid synthesis (n=24), linked, N-acetylglucosamine substituted, EC 2.7.8.-
   Stearoyllipoteichoic acid (n=24), linked, unsubstituted + 24 UDP-N-acetylglucosamine ⇌ Stearoyllipoteichoic acid (n=24), linked, N-acetyl-D-glucosamine + 24 UDP  (cytosol)
   Genes: QIX65909.1 or QIX66184.1 or QIX66452.1

218. FACOAL150(ISO), EC 6.2.1.3
   fa3 + ATP + CoA → fa3coa + PPi + AMP  (cytosol)
   Genes: QIX64759.1 or QIX67472.1 or QIX64741.1 or QIX65937.1 or QIX65596.1 or QIX66508.1

219. Dihydrolipoamide:NAD+ oxidoreductase, EC 1.8.1.4
   Dihydrolipoamide + NAD ⇌ Lipoamide + NADH + H+  (cytosol)
   Genes: QIX66574.1 or QIX66534.1 or QIX65020.1

220. isohexadecanoyl-lipoteichoic acid synthesis (n=24), linked, N-acetylglucosamine substituted, EC 2.7.8.-
   24 UDP-N-acetylglucosamine + Isohexadecanoyllipoteichoic acid (n=24), linked, unsubstituted ⇌ Isohexadecanoyllipoteichoic acid (n=24), linked, N-acetyl-D-glucosamine + 24 UDP  (cytosol)
   Genes: QIX65909.1 or QIX66184.1 or QIX66452.1

221. Lysophospholipase L2 (2-acylglycerophosphotidate, n-C14:1), EC 3.1.1.5
   2-tetradec-7-enoyl-sn-glycerol 3-phosphate + H2O → 2 H+ + Glycerol-3-phosphate + tetradecenoate  (cytosol)
   Genes: QIX64330.1

222. murein D,D-endopeptidase (murein4px4px4p) (periplasm)
   three disacharide linked murein units (tetrapeptide crosslinked tetrapeptide (A2pm->D-ala) & tetrapeptide corsslinked tetrapeptide (A2pm->D-ala)) (middle of chain) + H2O ⇌ three disacharide linked murein units (tetrapeptide crosslinked tetrapeptide (A2pm->D-ala), one uncrosslinked tetrapaptide) (middle of chain)  (cytosol)
   Genes: QIX65298.1

223. diacylglycerol kinase (n-C12:0), EC 2.7.1.107
   1,2-Diacyl-sn-glycerol didodecanoyl + ATP → ADP + 1,2-didodecanoyl-sn-glycerol 3-phosphate  (cytosol)
   Genes: QIX63875.1

224. CDP-diacylglycerol synthetase (n-C12:0), EC 2.7.7.41
   1,2-didodecanoyl-sn-glycerol 3-phosphate + CTP → CDP-1,2-didodecanoylglycerol + PPi + H+  (cytosol)
   Genes: QIX63781.1

225. 8-methyl-trans-non-2-enoyl-ACP:NAD+ oxidoreductase (A-specific), EC 1.3.1.0
   8-methyl-trans-non-2-enoyl-ACP + NADH + H+ → 8-methyl-nonanoyl-ACP + NAD  (cytosol)
   Genes: QIX65341.1

226. Undecaprenyl-diphospho-N-acetylmuramoyl-(N-acetylglucosamine)-, EC 6.3.1.2
   ATP + NH3 + Undecaprenyl-diphospho-N-acetylmuramoyl--N-acetylglucosamine-L-ala-D-glu-meso-2-6-diaminopimeloyl-D-ala-D-ala → Undecaprenyl-diphospho-N-acetylmuramoyl-(N-acetylglucosamine)-L-alanyl-D-glutaminyl-meso-2,6-diaminopimeloyl-D-alanyl-D-alanine + ADP + Phosphate + H+  (cytosol)
   Genes: QIX65788.1

227. 3-hydroxyacyl-[acyl-carrier-protein] dehydratase (n-C14:1), EC 4.2.1.61
   (R)-3-hydroxy-cis-myristol-7-eoyl-[acyl-carrier protein] ⇌ trans-3-cis-7-myristoleoyl-[acyl-carrier protein] + H2O  (cytosol)
   Genes: QIX64046.1

228. stearoyl-lipoteichoic acid synthesis (n=24), linked, glucose substituted, EC 2.4.1.52
   24 UDP-glucose + Stearoyllipoteichoic acid (n=24), linked, unsubstituted ⇌ Stearoyllipoteichoic acid (n=24), linked, glucose substituted + 24 UDP  (cytosol)
   Genes: QIX64803.1 or QIX65926.1

229. myristoyl-lipoteichoic acid synthesis (n=24), linked, N-acetylglucosamine substituted, EC 2.7.8.-
   24 UDP-N-acetylglucosamine + Myristoyllipoteichoic acid (n=24), linked, unsubstituted ⇌ Myristoyllipoteichoic acid (n=24), linked, N-acetyl-D-glucosamine + 24 UDP  (cytosol)
   Genes: QIX65909.1 or QIX66184.1 or QIX66452.1

230. protein-dithiol:NADP+ oxidoreductase, EC 1.8.1.8
   Protein dithiol + NADP ⇌ Protein disulfide + NADPH + H+  (cytosol)
   Genes: QIX65723.1

231. Cystathionine L-homocysteine-lyase (deaminating), EC 4.4.1.8
   Cystathionine + H2O → NH3 + Pyruvate + Homocysteine  (cytosol)
   Genes: QIX66779.1 or QIX64021.1

232. UTP:pyruvate 2-O-phosphotransferase, EC 2.7.1.40
   UTP + Pyruvate → UDP + Phosphoenolpyruvate + H+  (cytosol)
   Genes: QIX65227.1

233. pyruvate ferredoxin oxidoreductase, EC 1.2.7.1
   Reducedferredoxin + CO2 + Acetyl-CoA + H+ ⇌ Oxidizedferredoxin + CoA + Pyruvate  (cytosol)
   Genes: QIX66268.1

234. CTP:pyruvate 2-O-phosphotransferase, EC 2.7.1.40
   Pyruvate + CTP → Phosphoenolpyruvate + H+ + CDP  (cytosol)
   Genes: QIX65227.1

235. 2-Acetolactate pyruvate-lyase (carboxylating), EC 2.2.1.6
   Pyruvate + 2-Hydroxyethyl-ThPP → TPP + ALCTT  (cytosol)

236. (S)-2-Aceto-2-hydroxybutanoate pyruvate-lyase (carboxylating), EC 2.2.1.6
   2-Oxobutyrate + 2-Hydroxyethyl-ThPP ⇌ TPP + 2-Aceto-2-hydroxybutanoate  (cytosol)
   Genes: QIX64018.1 and QIX64019.1

237. 2-Acetolactate methylmutase, EC 5.4.99.3
   ALCTT → 2-Oxo-3-hydroxyisovalerate  (cytosol)

238. 3-(indol-3-yl)pyruvate:ferredoxin oxidoreductase (decarboxylating,CoA-indole-acetylating), EC 1.2.7.8
   Indolepyruvate + CoA + Oxidizedferredoxin ⇌ S-2-(Indol-3-yl)acetyl-CoA + CO2 + Reducedferredoxin  (cytosol)
   Genes: QIX63726.1 or QIX63725.1

239. 4-amino-2-methyl-5-phosphomethylpyrimidine synthetase
   H2O + NAD + AIR ⇌ NADH + 2 Formate + 4 H+ + 4-Amino-5-phosphomethyl-2-methylpyrimidine  (cytosol)
   Genes: QIX66839.1

240. Cobalt-precorrin-2 C(20)-methyltransferase, EC 2.1.1.151
   S-Adenosyl-L-methionine + 2 H+ + Cobalt-precorrin 2 ⇌ S-Adenosyl-homocysteine + Cobalt-precorrin 3  (cytosol)
   Genes: QIX66788.1

241. isotetradecanoyl-Diacylglycerol kinase, EC 2.7.1.107
   1,2-Diisotetradecanoyl-sn-glycerol + ATP ⇌ ADP + 1,2-diisotetradecanoyl-sn-glycerol 3-phosphate  (cytosol)
   Genes: QIX63875.1

242. isotetradecanoyl-phosphatidate cytidylyltransferase, EC 2.7.7.41
   1,2-diisotetradecanoyl-sn-glycerol 3-phosphate + CTP → PPi + H+ + CDP-1,2-diisotetradecanoylglycerol  (cytosol)
   Genes: QIX63781.1

243. isotetradecanoyl-lipoteichoic acid synthesis (n=24), linked, N-acetylglucosamine substituted, EC 2.7.8.-
   24 UDP-N-acetylglucosamine + Isotetradecanoyllipoteichoic acid (n=24), linked, unsubstituted ⇌ Isotetradecanoyllipoteichoic acid (n=24), linked, N-acetyl-D-glucosamine + 24 UDP  (cytosol)
   Genes: QIX65909.1 or QIX66184.1 or QIX66452.1

244. polyphosphate kinase, EC 2.7.4.1
   ATP + PPi + H+ ⇌ ADP + Triphosphate  (cytosol)
   Genes: QIX64241.1

245. adenylate kinase (Inorganic triphosphate)
   AMP + Triphosphate ⇌ ADP + PPi  (cytosol)
   Genes: QIX63822.1

246. rxn42230_c0, EC 2.5.1.17
   Reduced-Flavoproteins + 2 Cbi(II) + 2 ATP ⇌ Oxidized-Flavoproteins + 3 H+ + 2 Triphosphate + 2 Adenosyl cobinamide  (cytosol)
   Genes: QIX65260.1 or QIX67010.1 or QIX67010.1

247. Nucleoside triphosphate pyrophosphorylase (dttp), EC 3.6.1.-
   H2O + TTP → PPi + 2 H+ + dTMP  (cytosol)
   Genes: QIX65722.1

248. Ferrocytochrome-c:hydrogen-peroxide oxidoreductase, EC 1.11.1.5
   H2O2 + 2 H+ + 2 Cytochrome c2+ ⇌ 2 H2O + 2 Cytochrome c3+  (cytosol)
   Genes: QIX66828.1

249. diacylglycerol kinase (n-C14:0), EC 2.7.1.107
   1,2-Diacyl-sn-glycerol ditetradecanoyl + ATP → ADP + 1,2-ditetradecanoyl-sn-glycerol 3-phosphate  (cytosol)
   Genes: QIX63875.1

250. 4-(phosphonooxy)threonine:NAD oxidoreductase, EC 1.1.1.262
   NAD + 4-(Phosphonooxy)-threonine → NADH + CO2 + 3-Amino-2-oxopropyl phosphate  (cytosol)
   Genes: QIX66079.1

251. diacylglycerol kinase (n-C16:1), EC 2.7.1.107
   1,2-Diacyl-sn-glycerol dihexadec-9-enoyl + ATP → ADP + 1,2-dihexadec-9-enoyl-sn-glycerol 3-phosphate  (cytosol)
   Genes: QIX63875.1

252. CDP-diacylglycerol synthetase (n-C16:1), EC 2.7.7.41
   1,2-dihexadec-9-enoyl-sn-glycerol 3-phosphate + CTP → PPi + H+ + CDP-1,2-dihexadec-9-enoylglycerol  (cytosol)
   Genes: QIX63781.1

253. rxn04132
   5-Hydroxyisourate + H2O → CO2 + H+ + (R)-Allantoin  (cytosol)

254. rxn04133
   H2O + 5-Hydroxyisourate → Allantoin + CO2 + H+  (cytosol)

255. RXN-13329
   NH3 + Glyoxalate → Iminoglycine + H2O  (cytosol)

256. rxn12008, EC 2.5.1.-
   all-trans-Heptaprenyl diphosphate + Isopentenyldiphosphate → PPi + H+ + Farnesylfarnesylgeraniol  (cytosol)

257. LPS heptose kinase I (LPS core synthesis)
   heptosyl-heptosyl-kdo2-lipidA + ATP → phospho-heptosyl-heptosyl-kdo2-lipidA + ADP + 4 H+  (cytosol)

258. heptosyltransferase III (LPS core synthesis)
   ADP-L-glycero-D-manno-heptose + phospho-heptosyl-heptosyl-kdo2-lipidA → ADP + heptosyl-phospho-heptosyl-heptosyl-kdo2-lipidA  (cytosol)

259. LPS heptose kinase II (LPS core synthesis)
   heptosyl-phospho-heptosyl-heptosyl-kdo2-lipidA + ATP → phospho-heptosyl-phospho-heptosyl-heptosyl-kdo2-lipidA + ADP + H+  (cytosol)

260. 3-deoxy-D-manno-octulosonic acid transferase III (LPS core biosynthesis)
   CMP-KDO + phospho-heptosyl-phospho-heptosyl-heptosyl-kdo2-lipidA → CMP + H+ + kdo-phospho-heptosyl-phospho-heptosyl-heptosyl-kdo2-lipidA  (cytosol)

261. rhamnosyltransferase I (LPS core biosynthesis)
   kdo-phospho-heptosyl-phospho-heptosyl-heptosyl-kdo2-lipidA + 4 H+ + dTDP-rhamnose → inner core oligosaccharide lipid A + dTDP  (cytosol)

262. glucosyltransferase I (LPS core synthesis)
   UDP-glucose + inner core oligosaccharide lipid A → UDP + 4 H+ + glucosyl-inner core oligosaccharide lipid A  (cytosol)

263. galactosyltransferase I (LPS core synthesis)
   glucosyl-inner core oligosaccharide lipid A + UDP-glucose → galactosyl-glucosyl-inner core oligosaccharide lipid A + UDP  (cytosol)

264. glucosyltransferase II (LPS core synthesis)
   UDP-glucose + galactosyl-glucosyl-inner core oligosaccharide lipid A → UDP + glucosyl-galactosyl-glucosyl-inner core oligosaccharide lipid A  (cytosol)

265. glucosyltransferase III (LPS core synthesis)
   glucosyl-galactosyl-glucosyl-inner core oligosaccharide lipid A + UDP-glucose → UDP + glucosyl-glucosyl-galactosyl-glucosyl-inner core oligosaccharide lipid A  (cytosol)

266. heptosyltransferase IV (LPS core synthesis)
   glucosyl-glucosyl-galactosyl-glucosyl-inner core oligosaccharide lipid A + ADP-L-glycero-D-manno-heptose → ADP + core oligosaccharide lipid A  (cytosol)

267. riboflavin synthase alpha chain
   5-Amino-6--5-phosphoribitylaminouracil + 4--1-D-Ribitylamino-5-aminouracil → Phosphate + 2 6-7-Dimethyl-8--1-D-ribityllumazine  (cytosol)

268. 3-oxoacyl-[acyl-carrier-protein] reductase
   NADPH + H+ + 3-Oxohexanoyl-[acp] → 3-hydroxyhexanoyl-acp + NADP  (cytosol)

269. 3-hydroxyacyl-[acyl-carrier-protein] dehydrase
   3-hydroxyhexanoyl-acp → H2O + (2E)-Hexenoyl-[acp]  (cytosol)

270. 3-oxoacyl-[acyl-carrier-protein] reductase
   NADPH + H+ + 3-oxotetradecanoyl-acp → 3-hydroxytetradecanoyl-acp + NADP  (cytosol)

271. 3-hydroxyacyl-[acyl-carrier-protein] dehydrase
   3-hydroxytetradecanoyl-acp → H2O + (2E)-Tetradecenoyl-[acp]  (cytosol)

272. 3-oxoacyl-[acyl-carrier-protein] reductase
   NADPH + H+ + 3-oxododecanoyl-acp → NADP + 3-hydroxydodecanoyl-acp  (cytosol)

273. 3-hydroxyacyl-[acyl-carrier-protein] dehydrase
   3-hydroxydodecanoyl-acp → H2O + (2E)-Dodecenoyl-[acp]  (cytosol)

274. 3-oxoacyl-[acyl-carrier-protein] reductase
   NADPH + H+ + 3-oxodecanoyl-acp → NADP + 3-hydroxydecanoyl-acp  (cytosol)

275. 3-hydroxyacyl-[acyl-carrier-protein] dehydrase
   3-hydroxydecanoyl-acp → H2O + (2E)-Decenoyl-[acp]  (cytosol)

276. GLYCOLALD-DEHYDROG-RXN
   NAD + Glycolaldehyde → NADH + Glycolate  (cytosol)

277. rxn47493_c0
   NH3 + phosphoribulosylformimino-AICAR-phosphate → H2O + H+ + D-erythro-imidazol-glycerol-phosphate + AICAR  (cytosol)

278. biotin-carboxyl-carrier-protein:carbon-dioxide ligase (ADP-forming), EC 6.3.4.14
   H2CO3 + Holo-[carboxylase] + ATP → Carboxybiotin-carboxyl-carrier protein + ADP + Phosphate + H+  (cytosol)
   Genes: (QIX67602.1 or QIX65373.1) and QIX67573.1

279. Acetyl-CoA:carbon-dioxide ligase (ADP-forming), EC 6.4.1.2
   Acetyl-CoA + Carboxybiotin-carboxyl-carrier protein → Malonyl-CoA + Holo-[carboxylase]  (cytosol)
   Genes: (QIX66546.1 or QIX65961.1 or QIX65374.1) and (QIX66546.1 or QIX65961.1 or QIX65374.1)

280. quinone reductase, EC 1.6.5.2, 1.6.5.3
   2-Demethylmenaquinone 8 + NADH + H+ → NAD + 2-Demethylmenaquinol 8  (cytosol)
   Genes: QIX65940.1

281. fumarate reductase, EC 1.3.99.1
   Fumarate + 2-Demethylmenaquinol 8 → Succinate + 2-Demethylmenaquinone 8  (cytosol)